LF82 (PaulineGHG/aucomana): L-valine degradation I
Organism: an organism or community that the file does not name
3 reactions and 3 genes.

- (S)-3-hydroxy-isobutanoate + NAD+ -> H+ + NADH + (S)-methylmalonate-semialdehyde in the cytosol. 3-HYDROXYISOBUTYRATE-DEHYDROGENASE-RXN, encoded by LF82_730.
- L-valine + 2-oxoglutarate <-> L-glutamate + 3-methyl-2-oxobutanoate in the cytosol. Branched-chain-amino-acid aminotransferase, encoded by LF82_1105.
- (S)-3-hydroxy-isobutanoyl-CoA <-> methylacrylyl-CoA + H2O in the cytosol. methylacrylyl-CoA hydratase, encoded by LF82_709.